Cardiolipin Biosynthesis CL(22:5(4Z,7Z,10Z,13Z,16Z)/18:1(9Z)/14:0/16:1(9Z)) (SMP0241234)

Organism: Homo sapiens
Category: Metabolite Pathway / Metabolic

Description
Cardiolipin (CL) is an important component of the inner mitochondrial membrane where it constitutes about 20% of the total lipid composition. It is essential for the optimal function of numerous enzymes that are involved in mitochondrial energy metabolism (Wikipedia). Cardiolipin biosynthesis occurs mainly in the mitochondria, but there also exists an alternative synthesis route for CDP-diacylglycerol that takes place in the endoplasmic reticulum. This second route may supplement this pathway. All membrane-localized enzymes are coloured dark green in the image. First, dihydroxyacetone phosphate (or glycerone phosphate) from glycolysis is used by the cytosolic enzyme glycerol-3-phosphate dehydrogenase [NAD(+)] to synthesize sn-glycerol 3-phosphate. Second, the mitochondrial outer membrane enzyme glycerol-3-phosphate acyltransferase esterifies an acyl-group to the sn-1 position of sn-glycerol 3-phosphate to form 1-acyl-sn-glycerol 3-phosphate (lysophosphatidic acid or LPA). Third, the enzyme 1-acyl-sn-glycerol-3-phosphate acyltransferase converts LPA into phosphatidic acid (PA or 1,2-diacyl-sn-glycerol 3-phosphate) by esterifying an acyl-group to the sn-2 position of the glycerol backbone. PA is then transferred to the inner mitochondrial membrane to continue cardiolipin synthesis. Fourth, magnesium-dependent phosphatidate cytidylyltransferase catalyzes the conversion of PA into CDP-diacylglycerol. Fifth, CDP-diacylglycerol--glycerol-3-phosphate 3-phosphatidyltransferase synthesizes phosphatidylglycerophosphate (PGP). Sixth, phosphatidylglycerophosphatase and protein-tyrosine phosphatase dephosphorylates PGP to form phosphatidylglycerol (PG). Last, cardiolipin synthase catalyzes the synthesis of cardiolipin by transferring a phosphatidyl group from a second CDP-diacylglycerol to PG. It requires a divalent metal cation cofactor.

Proteins
Glycerol-3-phosphate dehydrogenase [NAD(+)], cytoplasmic (GPD1, P21695); 1-Acyl-sn-glycerol-3-phosphate acyltransferase epsilon (AGPAT5, Q9NUQ2); Phosphatidate cytidylyltransferase 2 (CDS2, O95674); CDP-diacylglycerol--glycerol-3-phosphate 3-phosphatidyltransferase, mitochondrial (PGS1, Q32NB8); Phosphatidylglycerophosphatase and protein-tyrosine phosphatase 1 (PTPMT1, Q8WUK0); Cardiolipin synthase (CRLS1, Q9UJA2); Glycerol-3-phosphate acyltransferase

Genes in the diagram
GPAM

Metabolites
CDP-DG(14:0/16:1(9Z)); CDP-DG(22:5(4Z,7Z,10Z,13Z,16Z)/18:1(9Z)); Coenzyme A; Cytidine monophosphate; Cytidine triphosphate; Dihydroxyacetone phosphate; Glycerol 3-phosphate; Hydrogen Ion; LysoPA(22:5(4Z,7Z,10Z,13Z,16Z)/0:0); NAD; NADH; Oleoyl-CoA; Osbondoyl-CoA; PA(22:5(4Z,7Z,10Z,13Z,16Z)/18:1(9Z)); PG(16:0/16:0); PGP(22:5(4Z,7Z,10Z,13Z,16Z)/18:1(9Z)); Phosphate; Pyrophosphate; Water

Reactions among these elements
1. Dihydroxyacetone phosphate + NADH => Glycerol 3-phosphate + NAD; catalyst: Glycerol-3-phosphate dehydrogenase [NAD(+)], cytoplasmic (GPD1)
2. Osbondoyl-CoA + Glycerol 3-phosphate => Coenzyme A + LysoPA(22:5(4Z,7Z,10Z,13Z,16Z)/0:0); catalyst: Glycerol-3-phosphate acyltransferase (GPAM)
3. LysoPA(22:5(4Z,7Z,10Z,13Z,16Z)/0:0) + Oleoyl-CoA => PA(22:5(4Z,7Z,10Z,13Z,16Z)/18:1(9Z)) + Coenzyme A; catalyst: 1-Acyl-sn-glycerol-3-phosphate acyltransferase epsilon (AGPAT5)
4. Cytidine triphosphate + PA(22:5(4Z,7Z,10Z,13Z,16Z)/18:1(9Z)) => Pyrophosphate + CDP-DG(22:5(4Z,7Z,10Z,13Z,16Z)/18:1(9Z)); catalyst: Phosphatidate cytidylyltransferase 2 (CDS2)
5. CDP-DG(22:5(4Z,7Z,10Z,13Z,16Z)/18:1(9Z)) + Glycerol 3-phosphate => PGP(22:5(4Z,7Z,10Z,13Z,16Z)/18:1(9Z)) + Cytidine monophosphate; catalyst: CDP-diacylglycerol--glycerol-3-phosphate 3-phosphatidyltransferase, mitochondrial (PGS1)

References
PMID 16678169, PMID 21173190, PMID 22409430, PMID 18238778, PMID 24549054, PMID 7772607, PMID 14702039, PMID 17974005